One subsystem of Gut microbiome atlas model msp_0138, a genome-scale metabolic model of Bifidobacterium pseudocatenulatum (metagenomic species pangenome msp_0138): 13 reactions.
The model file names no subsystems; reactions are grouped by the subsystem or pathway that their identifiers have in BiGG, VMH, KEGG or MetaCyc, so a group may be only a fragment of its pathway.

1. GTP 7,8-8,9-dihydrolase, EC 3.5.4.16
   H2O + GTP -> Formamidopyrimidine nucleoside triphosphate  (cytosol)

2. Formamidopyrimidine nucleoside triphosphate 7,8-8,9-dihydrolase, EC 3.5.4.16
   H2O + Formamidopyrimidine nucleoside triphosphate <-> Formate + H+ + 2,5-Diaminopyrimidine nucleoside triphosphate  (cytosol)

3. GTP 7,8-8,9-dihydrolase, EC 3.5.4.16, 6.-.-.-
   2,5-Diaminopyrimidine nucleoside triphosphate <-> 2,5-Diamino-6-(5'-triphosphoryl-3',4'-trihydroxy-2'-oxopentyl)- amino-4-oxopyrimidine  (cytosol)

4. 2-Amino-4-hydroxy-6-(erythro-1,2,3-trihydroxypropyl), EC 3.5.4.16
   2,5-Diamino-6-(5'-triphosphoryl-3',4'-trihydroxy-2'-oxopentyl)- amino-4-oxopyrimidine -> H2O + 7,8-Dihydroneopterin 3'-triphosphate  (cytosol)

5. 2-Amino-4-hydroxy-6-(erythro-1,2,3-trihydroxypropyl), EC 3.1.3.1
   3 H2O + 7,8-Dihydroneopterin 3'-triphosphate -> 3 Phosphate + 3 H+ + Dihydroneopterin  (cytosol)

6. 2-Amino-4-hydroxy-6-(D-erythro-1,2,3-trihydroxypropyl)-7,8-, EC 4.1.2.25
   Dihydroneopterin <-> Glycolaldehyde + 6-hydroxymethyl dihydropterin  (cytosol)

7. 2-Amino-4-hydroxy-6-hydroxymethyl-7,8-dihydropteridine:4-, EC 2.5.1.15
   ABEE + 6-hydroxymethyl dihydropterin -> H2O + Dihydropteroate  (cytosol)

8. 7,8-dihydropteroate:L-glutamate ligase (ADP-forming), EC 6.3.2.12, 6.3.2.17
   ATP + L-Glutamate + Dihydropteroate -> ADP + Phosphate + H+ + Dihydrofolate  (cytosol)

9. ATP:2-amino-4-hydroxy-6-hydroxymethyl-7,8-dihydropteridine, EC 2.7.6.3
   ATP + 6-hydroxymethyl dihydropterin -> AMP + 2-Amino-4-hydroxy-6-hydroxymethyl-7-8-dihydropteridinediphosphate  (cytosol)

10. 2-Amino-4-hydroxy-6-hydroxymethyl-7,8-dihydropteridine-, EC 2.5.1.15
   ABEE + 2-Amino-4-hydroxy-6-hydroxymethyl-7-8-dihydropteridinediphosphate -> PPi + Dihydropteroate  (cytosol)

11. Dihydroneopterin triphosphate pyrophosphatase, EC 3.6.1.-
   H2O + 7,8-Dihydroneopterin 3'-triphosphate -> PPi + Dihydroneopterin phosphate  (cytosol)

12. chorismate:L-glutamine aminotransferase, EC 2.6.1.85
   L-Glutamine + Chorismate -> L-Glutamate + ADC  (cytosol)

13. Tetrahydrofolate:L-glutamate gamma-ligase (ADP-forming), EC 6.3.2.17
   ATP + L-Glutamate + Tetrahydrofolate -> ADP + Phosphate + H+ + THF-L-glutamate  (cytosol)

Subsystem: Folate biosynthesis